One subsystem of AGORA2 Streptococcus agalactiae GB00264, a genome-scale metabolic model of Streptococcus agalactiae GB00264, version 2.01: 10 reactions and 11 genes.

reaction | equation | compartment | EC | gene rule | PMID
2 dehydropantoate formaldehyde lyase 3 methyl 2 oxobutanoate forming | 2-Dehydropantoate <-> 3-methyl-2-oxobutanoate + formaldehyde | cytosol | - | SAG0322_RS114560 | -
acyl-carrier protein synthase | apoprotein + CoA -> acyl carrier protein + H+ + adenosine 3,5-bismonophosphate(4-) | cytosol | 2.7.8.7 | SAG0322_RS113990 or (SAG0322_RS114065 or WP_000448269.1) | -
2-dehydropantoate 2-reductase | 2-Dehydropantoate + H+ + NADPH -> NADP+ + (R)-Pantoate | cytosol | 1.1.1.169 | 1154913.3.1699.peg | -
Pantothenate Kinase | ATP + (R)-Pantothenate -> D-4-Phosphopantothenate + ADP + H+ | cytosol | 2.7.1.33 | 1154913.3.1518_7.peg | -
Phosphopantothenate-Cysteine Ligase | D-4-Phosphopantothenate + ATP + L-cysteine -> N-((R)-4-Phosphopantothenoyl)-L-cysteine + AMP + H+ + Diphosphate | cytosol | 6.3.2.-, 6.3.2.5 | SAG0322_RS116370 | -
Phosphopantothenoylcysteine Decarboxylase | N-((R)-4-Phosphopantothenoyl)-L-cysteine + H+ -> CO2 + Pantetheine 4-phosphate | cytosol | 4.1.1.36 | 1154913.3.930.peg | -
Phosphopantetheine Adenylyltransferase (Ec 2.7.7.3) | ATP + H+ + Pantetheine 4-phosphate -> Dephospho-CoA + Diphosphate | cytosol | - | 1154913.3.1991_15.peg | -
Dephospho Coenzyme A Kinase | ATP + Dephospho-CoA -> ADP + CoA + H+ | cytosol | 2.7.1.24 | 1154913.3.1834_12.peg | -
ATP:Pantothenate 4-Phosphotransferase | ATP + pantetheine <-> ADP + H+ + Pantetheine 4-phosphate | cytosol | 2.7.1.33 | 1154913.3.1518_7.peg | -
(R)-4-Phosphopantothenate:L-Cysteine Ligase Ec:6.3.2.5 | D-4-Phosphopantothenate + CTP + L-cysteine -> N-((R)-4-Phosphopantothenoyl)-L-cysteine + CMP + H+ + Diphosphate | cytosol | 6.3.2.5 | 1154913.3.931.peg | -

Genes: SAG0322_RS114560, SAG0322_RS113990, SAG0322_RS114065, WP_000448269.1, 1154913.3.1834_12.peg, 1154913.3.1699.peg, 1154913.3.1518_7.peg, 1154913.3.930.peg, SAG0322_RS116370, 1154913.3.1991_15.peg, 1154913.3.931.peg

Subsystem: CoA synthesis